One subsystem of EMBL GEMs Weissella paramesenteroides ATCC 33313, a genome-scale metabolic model of Weissella paramesenteroides ATCC 33313: 6 reactions and 3 genes.
The model file names no subsystems; reactions are grouped by the subsystem or pathway that their identifiers have in BiGG, VMH, KEGG or MetaCyc, so a group may be only a fragment of its pathway.

reaction | equation | compartment | EC | gene rule | PMID
Mevalonate kinase  atp | ATP + R Mevalonate → ADP + H+ + R 5 Phosphomevalonate | cytosol | 2.7.1.36 | mvk [WP_002827145_1] | -
Phosphomevalonate kinase | ATP + R 5 Phosphomevalonate → ADP + R 5 Diphosphomevalonate | cytosol | 2.7.4.2 | WP_002827143.1 | -
Diphosphomevalonate decarboxylase | ATP + R 5 Diphosphomevalonate → ADP + CO2 + Isopentenyl diphosphate + Phosphate | cytosol | 4.1.1.33 | WP_002827144.1 | -
Mevalonate kinase  ctp | CTP + R Mevalonate → CDP + H+ + R 5 Phosphomevalonate | cytosol | 2.7.1.36 | mvk [WP_002827145_1] | -
Mevalonate kinase  gtp | GTP + R Mevalonate → GDP + H+ + R 5 Phosphomevalonate | cytosol | 2.7.1.36 | mvk [WP_002827145_1] | -
Mevalonate kinase  utp | UTP + R Mevalonate → H+ + UDP + R 5 Phosphomevalonate | cytosol | 2.7.1.36 | mvk [WP_002827145_1] | -

Genes: WP_002827144.1, mvk, WP_002827143.1

Subsystem: Sterol Biosynthesis